678932.3 (emmamglass/ProbioticsAndWomensHealth): Caprolactam degradation
Organism: Auritidibacter ignavus
5 reactions and 7 genes.
The model file names no subsystems; reactions are grouped by the subsystem or pathway that their identifiers have in BiGG, VMH, KEGG or MetaCyc, so a group may be only a fragment of its pathway.
The model names genes by KEGG entries, such as aci:ACIAD2339. These are probably homologs, not this organism's own genes.

1. cyclohexanol:NAD+ oxidoreductase, EC 1.1.1.245, 1.1.1.90
   Cyclohexanone + NADH + H+ ⇌ Hexalin + NAD  (cytosol)
   Genes: ag:BAC80215

2. Cyclohexanone,Nadph:Oxygen Oxidoreductase (6-Hydroxylating 1,2-Lactonizing), EC 1.14.13.22
   NADPH + O2 + H+ + Cyclohexanone → 2-Oxepanone + H2O + NADP  (cytosol)
   Genes: aci:ACIAD2339

3. epsilon-Caprolactone lactonohydrolase, EC 3.1.1.-, 3.1.1.17
   H2O + 2-Oxepanone → 6-Hydroxyhexanoate + H+  (cytosol)
   Genes: paut:Pdca_38290 or lmoi:VV02_16325 or kphy:AOZ06_24390 or sgs:AVL59_21665

4. rxn04472, EC 1.14.13.22
   2-Hydroxycyclohexan-1-one + NADPH + O2 + H+ → 1-Oxa-2-oxo-3-hydroxycycloheptane + H2O + NADP  (cytosol)
   Genes: aci:ACIAD2339

5. N-cyclohexylformamide hydro-lyase, EC 4.2.1.103
   N-Cyclohexylformamide + H+ ⇌ Cyclohexyl isocyanide + H2O  (cytosol)
   Genes: aua:M673_22285

Genes: ag:BAC80215, aci:ACIAD2339, paut:Pdca_38290, lmoi:VV02_16325, kphy:AOZ06_24390, sgs:AVL59_21665, aua:M673_22285